Reactions with no subsystem in Zea mays (part 67 of 94)
Subsystem of v1 (niazchebuet/mazie_CH), a genome-scale metabolic model of Zea mays. It holds 2256 reactions and 3193 genes.

reaction | equation | compartment | EC | gene rule | PMID
MR00822[d] | Malonyl-[Acyl-Carrier Protein] + Eicosanoyl-CoA ⇌ CO2 + CoA + 3-Oxo-Behenoyl-Acps |  Mesophyll cytosol | - | LOC100280787 or LOC100279707 or LOC100280787 or LOC103638222 or LOC100280787 or LOC542018 or LOC100280787 or GRMZM2G111677 or LOC100280787 or LOC100286138 or LOC100280787 or LOC100286138 or LOC100280787 or LOC100383498 or LOC100280787 or LOC100285592 or LOC100280787 or AC233893.1_FGP003 or LOC100280787 or LOC103640425 or LOC100280787 or LOC100501899 or LOC100280787 or LOC100191621 or LOC100280787 or LOC100283134 or LOC100280787 or LOC100280304 or LOC100280787 or LOC100279917 or LOC100280787 or LOC100382314 or LOC100280787 or LOC100382638 or LOC100280787 or LOC103630762 or LOC100280787 or LOC100192519 or LOC100280787 or LOC100274137 or LOC100280787 or LOC100285225 or LOC100280787 or LOC100501504 or LOC100280787 or LOC100191738 or LOC100280787 or LOC100272813 or LOC100280787 or LOC100283095 or LOC100280787 or LOC100280714 or LOC100280787 or LOC100193451 or LOC100280787 or LOC100283031 or LOC100280787 or LOC100191595 or LOC100280787 or LOC103633519 or LOC100280787 or LOC100281769 or LOC100280787 or LOC100286157 or LOC100280787 or LOC100284244 or LOC100280787 or LOC100281789 or LOC100279707 or LOC103638222 or LOC100279707 or LOC542018 or LOC100279707 or GRMZM2G111677 or LOC100279707 or LOC100286138 or LOC100279707 or LOC100286138 or LOC100279707 or LOC100383498 or LOC100279707 or LOC100285592 or LOC100279707 or AC233893.1_FGP003 or LOC100279707 or LOC103640425 or LOC100279707 or LOC100501899 or LOC100279707 or LOC100191621 or LOC100279707 or LOC100283134 or LOC100279707 or LOC100280304 or LOC100279707 or LOC100279917 or LOC100279707 or LOC100382314 or LOC100279707 or LOC100382638 or LOC100279707 or LOC103630762 or LOC100279707 or LOC100192519 or LOC100279707 or LOC100274137 or LOC100279707 or LOC100285225 or LOC100279707 or LOC100501504 or LOC100279707 or LOC100191738 or LOC100279707 or LOC100272813 or LOC100279707 or LOC100283095 or LOC100279707 or LOC100280714 or LOC100279707 or LOC100193451 or LOC100279707 or LOC100283031 or LOC100279707 or LOC100191595 or LOC100279707 or LOC103633519 or LOC100279707 or LOC100281769 or LOC100279707 or LOC100286157 or LOC100279707 or LOC100284244 or LOC100279707 or LOC100281789 or LOC103638222 or LOC542018 or LOC103638222 or GRMZM2G111677 or LOC103638222 or LOC100286138 or LOC103638222 or LOC100286138 or LOC103638222 or LOC100383498 or LOC103638222 or LOC100285592 or LOC103638222 or AC233893.1_FGP003 or LOC103638222 or LOC103640425 or LOC103638222 or LOC100501899 or LOC103638222 or LOC100191621 or LOC103638222 or LOC100283134 or LOC103638222 or LOC100280304 or LOC103638222 or LOC100279917 or LOC103638222 or LOC100382314 or LOC103638222 or LOC100382638 or LOC103638222 or LOC103630762 or LOC103638222 or LOC100192519 or LOC103638222 or LOC100274137 or LOC103638222 or LOC100285225 or LOC103638222 or LOC100501504 or LOC103638222 or LOC100191738 or LOC103638222 or LOC100272813 or LOC103638222 or LOC100283095 or LOC103638222 or LOC100280714 or LOC103638222 or LOC100193451 or LOC103638222 or LOC100283031 or LOC103638222 or LOC100191595 or LOC103638222 or LOC103633519 or LOC103638222 or LOC100281769 or LOC103638222 or LOC100286157 or LOC103638222 or LOC100284244 or LOC103638222 or LOC100281789 or LOC542018 or GRMZM2G111677 or LOC542018 or LOC100286138 or LOC542018 or LOC100286138 or LOC542018 or LOC100383498 or LOC542018 or LOC100285592 or LOC542018 or AC233893.1_FGP003 or LOC542018 or LOC103640425 or LOC542018 or LOC100501899 or LOC542018 or LOC100191621 or LOC542018 or LOC100283134 or LOC542018 or LOC100280304 or LOC542018 or LOC100279917 or LOC542018 or LOC100382314 or LOC542018 or LOC100382638 or LOC542018 or LOC103630762 or LOC542018 or LOC100192519 or LOC542018 or LOC100274137 or LOC542018 or LOC100285225 or LOC542018 or LOC100501504 or LOC542018 or LOC100191738 or LOC542018 or LOC100272813 or LOC542018 or LOC100283095 or LOC542018 or LOC100280714 or LOC542018 or LOC100193451 or LOC542018 or LOC100283031 or LOC542018 or LOC100191595 or LOC542018 or LOC103633519 or LOC542018 or LOC100281769 or LOC542018 or LOC100286157 or LOC542018 or LOC100284244 or LOC542018 or LOC100281789 or GRMZM2G111677 or LOC100286138 or GRMZM2G111677 or LOC100286138 or GRMZM2G111677 or LOC100383498 or GRMZM2G111677 or LOC100285592 or GRMZM2G111677 or AC233893.1_FGP003 or GRMZM2G111677 or LOC103640425 or GRMZM2G111677 or LOC100501899 or GRMZM2G111677 or LOC100191621 or GRMZM2G111677 or LOC100283134 or GRMZM2G111677 or LOC100280304 or GRMZM2G111677 or LOC100279917 or GRMZM2G111677 or LOC100382314 or GRMZM2G111677 or LOC100382638 or GRMZM2G111677 or LOC103630762 or GRMZM2G111677 or LOC100192519 or GRMZM2G111677 or LOC100274137 or GRMZM2G111677 or LOC100285225 or GRMZM2G111677 or LOC100501504 or GRMZM2G111677 or LOC100191738 or GRMZM2G111677 or LOC100272813 or GRMZM2G111677 or LOC100283095 or GRMZM2G111677 or LOC100280714 or GRMZM2G111677 or LOC100193451 or GRMZM2G111677 or LOC100283031 or GRMZM2G111677 or LOC100191595 or GRMZM2G111677 or LOC103633519 or GRMZM2G111677 or LOC100281769 or GRMZM2G111677 or LOC100286157 or GRMZM2G111677 or LOC100284244 or GRMZM2G111677 or LOC100281789 or LOC100286138 or LOC100286138 or LOC100286138 or LOC100383498 or LOC100286138 or LOC100285592 or LOC100286138 or AC233893.1_FGP003 or LOC100286138 or LOC103640425 or LOC100286138 or LOC100501899 or LOC100286138 or LOC100191621 or LOC100286138 or LOC100283134 or LOC100286138 or LOC100280304 or LOC100286138 or LOC100279917 or LOC100286138 or LOC100382314 or LOC100286138 or LOC100382638 or LOC100286138 or LOC103630762 or LOC100286138 or LOC100192519 or LOC100286138 or LOC100274137 or LOC100286138 or LOC100285225 or LOC100286138 or LOC100501504 or LOC100286138 or LOC100191738 or LOC100286138 or LOC100272813 or LOC100286138 or LOC100283095 or LOC100286138 or LOC100280714 or LOC100286138 or LOC100193451 or LOC100286138 or LOC100283031 or LOC100286138 or LOC100191595 or LOC100286138 or LOC103633519 or LOC100286138 or LOC100281769 or LOC100286138 or LOC100286157 or LOC100286138 or LOC100284244 or LOC100286138 or LOC100281789 or LOC100286138 or LOC100383498 or LOC100286138 or LOC100285592 or LOC100286138 or AC233893.1_FGP003 or LOC100286138 or LOC103640425 or LOC100286138 or LOC100501899 or LOC100286138 or LOC100191621 or LOC100286138 or LOC100283134 or LOC100286138 or LOC100280304 or LOC100286138 or LOC100279917 or LOC100286138 or LOC100382314 or LOC100286138 or LOC100382638 or LOC100286138 or LOC103630762 or LOC100286138 or LOC100192519 or LOC100286138 or LOC100274137 or LOC100286138 or LOC100285225 or LOC100286138 or LOC100501504 or LOC100286138 or LOC100191738 or LOC100286138 or LOC100272813 or LOC100286138 or LOC100283095 or LOC100286138 or LOC100280714 or LOC100286138 or LOC100193451 or LOC100286138 or LOC100283031 or LOC100286138 or LOC100191595 or LOC100286138 or LOC103633519 or LOC100286138 or LOC100281769 or LOC100286138 or LOC100286157 or LOC100286138 or LOC100284244 or LOC100286138 or LOC100281789 or LOC100383498 or LOC100285592 or LOC100383498 or AC233893.1_FGP003 or LOC100383498 or LOC103640425 or LOC100383498 or LOC100501899 or LOC100383498 or LOC100191621 or LOC100383498 or LOC100283134 or LOC100383498 or LOC100280304 or LOC100383498 or LOC100279917 or LOC100383498 or LOC100382314 or LOC100383498 or LOC100382638 or LOC100383498 or LOC103630762 or LOC100383498 or LOC100192519 or LOC100383498 or LOC100274137 or LOC100383498 or LOC100285225 or LOC100383498 or LOC100501504 or LOC100383498 or LOC100191738 or LOC100383498 or LOC100272813 or LOC100383498 or LOC100283095 or LOC100383498 or LOC100280714 or LOC100383498 or LOC100193451 or LOC100383498 or LOC100283031 or LOC100383498 or LOC100191595 or LOC100383498 or LOC103633519 or LOC100383498 or LOC100281769 or LOC100383498 or LOC100286157 or LOC100383498 or LOC100284244 or LOC100383498 or LOC100281789 or LOC100285592 or AC233893.1_FGP003 or LOC100285592 or LOC103640425 or LOC100285592 or LOC100501899 or LOC100285592 or LOC100191621 or LOC100285592 or LOC100283134 or LOC100285592 or LOC100280304 or LOC100285592 or LOC100279917 or LOC100285592 or LOC100382314 or LOC100285592 or LOC100382638 or LOC100285592 or LOC103630762 or LOC100285592 or LOC100192519 or LOC100285592 or LOC100274137 or LOC100285592 or LOC100285225 or LOC100285592 or LOC100501504 or LOC100285592 or LOC100191738 or LOC100285592 or LOC100272813 or LOC100285592 or LOC100283095 or LOC100285592 or LOC100280714 or LOC100285592 or LOC100193451 or LOC100285592 or LOC100283031 or LOC100285592 or LOC100191595 or LOC100285592 or LOC103633519 or LOC100285592 or LOC100281769 or LOC100285592 or LOC100286157 or LOC100285592 or LOC100284244 or LOC100285592 or LOC100281789 or AC233893.1_FGP003 or LOC103640425 or AC233893.1_FGP003 or LOC100501899 or AC233893.1_FGP003 or LOC100191621 or AC233893.1_FGP003 or LOC100283134 or AC233893.1_FGP003 or LOC100280304 or AC233893.1_FGP003 or LOC100279917 or AC233893.1_FGP003 or LOC100382314 or AC233893.1_FGP003 or LOC100382638 or AC233893.1_FGP003 or LOC103630762 or AC233893.1_FGP003 or LOC100192519 or AC233893.1_FGP003 or LOC100274137 or AC233893.1_FGP003 or LOC100285225 or AC233893.1_FGP003 or LOC100501504 or AC233893.1_FGP003 or LOC100191738 or AC233893.1_FGP003 or LOC100272813 or AC233893.1_FGP003 or LOC100283095 or AC233893.1_FGP003 or LOC100280714 or AC233893.1_FGP003 or LOC100193451 or AC233893.1_FGP003 or LOC100283031 or AC233893.1_FGP003 or LOC100191595 or AC233893.1_FGP003 or LOC103633519 or AC233893.1_FGP003 or LOC100281769 or AC233893.1_FGP003 or LOC100286157 or AC233893.1_FGP003 or LOC100284244 or AC233893.1_FGP003 or LOC100281789 or LOC103640425 or LOC100501899 or LOC103640425 or LOC100191621 or LOC103640425 or LOC100283134 or LOC103640425 or LOC100280304 or LOC103640425 or LOC100279917 or LOC103640425 or LOC100382314 or LOC103640425 or LOC100382638 or LOC103640425 or LOC103630762 or LOC103640425 or LOC100192519 or LOC103640425 or LOC100274137 or LOC103640425 or LOC100285225 or LOC103640425 or LOC100501504 or LOC103640425 or LOC100191738 or LOC103640425 or LOC100272813 or LOC103640425 or LOC100283095 or LOC103640425 or LOC100280714 or LOC103640425 or LOC100193451 or LOC103640425 or LOC100283031 or LOC103640425 or LOC100191595 or LOC103640425 or LOC103633519 or LOC103640425 or LOC100281769 or LOC103640425 or LOC100286157 or LOC103640425 or LOC100284244 or LOC103640425 or LOC100281789 or LOC100501899 or LOC100191621 or LOC100501899 or LOC100283134 or LOC100501899 or LOC100280304 or LOC100501899 or LOC100279917 or LOC100501899 or LOC100382314 or LOC100501899 or LOC100382638 or LOC100501899 or LOC103630762 or LOC100501899 or LOC100192519 or LOC100501899 or LOC100274137 or LOC100501899 or LOC100285225 or LOC100501899 or LOC100501504 or LOC100501899 or LOC100191738 or LOC100501899 or LOC100272813 or LOC100501899 or LOC100283095 or LOC100501899 or LOC100280714 or LOC100501899 or LOC100193451 or LOC100501899 or LOC100283031 or LOC100501899 or LOC100191595 or LOC100501899 or LOC103633519 or LOC100501899 or LOC100281769 or LOC100501899 or LOC100286157 or LOC100501899 or LOC100284244 or LOC100501899 or LOC100281789 or LOC100191621 or LOC100283134 or LOC100191621 or LOC100280304 or LOC100191621 or LOC100279917 or LOC100191621 or LOC100382314 or LOC100191621 or LOC100382638 or LOC100191621 or LOC103630762 or LOC100191621 or LOC100192519 or LOC100191621 or LOC100274137 or LOC100191621 or LOC100285225 or LOC100191621 or LOC100501504 or LOC100191621 or LOC100191738 or LOC100191621 or LOC100272813 or LOC100191621 or LOC100283095 or LOC100191621 or LOC100280714 or LOC100191621 or LOC100193451 or LOC100191621 or LOC100283031 or LOC100191621 or LOC100191595 or LOC100191621 or LOC103633519 or LOC100191621 or LOC100281769 or LOC100191621 or LOC100286157 or LOC100191621 or LOC100284244 or LOC100191621 or LOC100281789 or LOC100283134 or LOC100280304 or LOC100283134 or LOC100279917 or LOC100283134 or LOC100382314 or LOC100283134 or LOC100382638 or LOC100283134 or LOC103630762 or LOC100283134 or LOC100192519 or LOC100283134 or LOC100274137 or LOC100283134 or LOC100285225 or LOC100283134 or LOC100501504 or LOC100283134 or LOC100191738 or LOC100283134 or LOC100272813 or LOC100283134 or LOC100283095 or LOC100283134 or LOC100280714 or LOC100283134 or LOC100193451 or LOC100283134 or LOC100283031 or LOC100283134 or LOC100191595 or LOC100283134 or LOC103633519 or LOC100283134 or LOC100281769 or LOC100283134 or LOC100286157 or LOC100283134 or LOC100284244 or LOC100283134 or LOC100281789 or LOC100280304 or LOC100279917 or LOC100280304 or LOC100382314 or LOC100280304 or LOC100382638 or LOC100280304 or LOC103630762 or LOC100280304 or LOC100192519 or LOC100280304 or LOC100274137 or LOC100280304 or LOC100285225 or LOC100280304 or LOC100501504 or LOC100280304 or LOC100191738 or LOC100280304 or LOC100272813 or LOC100280304 or LOC100283095 or LOC100280304 or LOC100280714 or LOC100280304 or LOC100193451 or LOC100280304 or LOC100283031 or LOC100280304 or LOC100191595 or LOC100280304 or LOC103633519 or LOC100280304 or LOC100281769 or LOC100280304 or LOC100286157 or LOC100280304 or LOC100284244 or LOC100280304 or LOC100281789 or LOC100279917 or LOC100382314 or LOC100279917 or LOC100382638 or LOC100279917 or LOC103630762 or LOC100279917 or LOC100192519 or LOC100279917 or LOC100274137 or LOC100279917 or LOC100285225 or LOC100279917 or LOC100501504 or LOC100279917 or LOC100191738 or LOC100279917 or LOC100272813 or LOC100279917 or LOC100283095 or LOC100279917 or LOC100280714 or LOC100279917 or LOC100193451 or LOC100279917 or LOC100283031 or LOC100279917 or LOC100191595 or LOC100279917 or LOC103633519 or LOC100279917 or LOC100281769 or LOC100279917 or LOC100286157 or LOC100279917 or LOC100284244 or LOC100279917 or LOC100281789 or LOC100382314 or LOC100382638 or LOC100382314 or LOC103630762 or LOC100382314 or LOC100192519 or LOC100382314 or LOC100274137 or LOC100382314 or LOC100285225 or LOC100382314 or LOC100501504 or LOC100382314 or LOC100191738 or LOC100382314 or LOC100272813 or LOC100382314 or LOC100283095 or LOC100382314 or LOC100280714 or LOC100382314 or LOC100193451 or LOC100382314 or LOC100283031 or LOC100382314 or LOC100191595 or LOC100382314 or LOC103633519 or LOC100382314 or LOC100281769 or LOC100382314 or LOC100286157 or LOC100382314 or LOC100284244 or LOC100382314 or LOC100281789 or LOC100382638 or LOC103630762 or LOC100382638 or LOC100192519 or LOC100382638 or LOC100274137 or LOC100382638 or LOC100285225 or LOC100382638 or LOC100501504 or LOC100382638 or LOC100191738 or LOC100382638 or LOC100272813 or LOC100382638 or LOC100283095 or LOC100382638 or LOC100280714 or LOC100382638 or LOC100193451 or LOC100382638 or LOC100283031 or LOC100382638 or LOC100191595 or LOC100382638 or LOC103633519 or LOC100382638 or LOC100281769 or LOC100382638 or LOC100286157 or LOC100382638 or LOC100284244 or LOC100382638 or LOC100281789 or LOC103630762 or LOC100192519 or LOC103630762 or LOC100274137 or LOC103630762 or LOC100285225 or LOC103630762 or LOC100501504 or LOC103630762 or LOC100191738 or LOC103630762 or LOC100272813 or LOC103630762 or LOC100283095 or LOC103630762 or LOC100280714 or LOC103630762 or LOC100193451 or LOC103630762 or LOC100283031 or LOC103630762 or LOC100191595 or LOC103630762 or LOC103633519 or LOC103630762 or LOC100281769 or LOC103630762 or LOC100286157 or LOC103630762 or LOC100284244 or LOC103630762 or LOC100281789 or LOC100192519 or LOC100274137 or LOC100192519 or LOC100285225 or LOC100192519 or LOC100501504 or LOC100192519 or LOC100191738 or LOC100192519 or LOC100272813 or LOC100192519 or LOC100283095 or LOC100192519 or LOC100280714 or LOC100192519 or LOC100193451 or LOC100192519 or LOC100283031 or LOC100192519 or LOC100191595 or LOC100192519 or LOC103633519 or LOC100192519 or LOC100281769 or LOC100192519 or LOC100286157 or LOC100192519 or LOC100284244 or LOC100192519 or LOC100281789 or LOC100274137 or LOC100285225 or LOC100274137 or LOC100501504 or LOC100274137 or LOC100191738 or LOC100274137 or LOC100272813 or LOC100274137 or LOC100283095 or LOC100274137 or LOC100280714 or LOC100274137 or LOC100193451 or LOC100274137 or LOC100283031 or LOC100274137 or LOC100191595 or LOC100274137 or LOC103633519 or LOC100274137 or LOC100281769 or LOC100274137 or LOC100286157 or LOC100274137 or LOC100284244 or LOC100274137 or LOC100281789 or LOC100285225 or LOC100501504 or LOC100285225 or LOC100191738 or LOC100285225 or LOC100272813 or LOC100285225 or LOC100283095 or LOC100285225 or LOC100280714 or LOC100285225 or LOC100193451 or LOC100285225 or LOC100283031 or LOC100285225 or LOC100191595 or LOC100285225 or LOC103633519 or LOC100285225 or LOC100281769 or LOC100285225 or LOC100286157 or LOC100285225 or LOC100284244 or LOC100285225 or LOC100281789 or LOC100501504 or LOC100191738 or LOC100501504 or LOC100272813 or LOC100501504 or LOC100283095 or LOC100501504 or LOC100280714 or LOC100501504 or LOC100193451 or LOC100501504 or LOC100283031 or LOC100501504 or LOC100191595 or LOC100501504 or LOC103633519 or LOC100501504 or LOC100281769 or LOC100501504 or LOC100286157 or LOC100501504 or LOC100284244 or LOC100501504 or LOC100281789 or LOC100191738 or LOC100272813 or LOC100191738 or LOC100283095 or LOC100191738 or LOC100280714 or LOC100191738 or LOC100193451 or LOC100191738 or LOC100283031 or LOC100191738 or LOC100191595 or LOC100191738 or LOC103633519 or LOC100191738 or LOC100281769 or LOC100191738 or LOC100286157 or LOC100191738 or LOC100284244 or LOC100191738 or LOC100281789 or LOC100272813 or LOC100283095 or LOC100272813 or LOC100280714 or LOC100272813 or LOC100193451 or LOC100272813 or LOC100283031 or LOC100272813 or LOC100191595 or LOC100272813 or LOC103633519 or LOC100272813 or LOC100281769 or LOC100272813 or LOC100286157 or LOC100272813 or LOC100284244 or LOC100272813 or LOC100281789 or LOC100283095 or LOC100280714 or LOC100283095 or LOC100193451 or LOC100283095 or LOC100283031 or LOC100283095 or LOC100191595 or LOC100283095 or LOC103633519 or LOC100283095 or LOC100281769 or LOC100283095 or LOC100286157 or LOC100283095 or LOC100284244 or LOC100283095 or LOC100281789 or LOC100280714 or LOC100193451 or LOC100280714 or LOC100283031 or LOC100280714 or LOC100191595 or LOC100280714 or LOC103633519 or LOC100280714 or LOC100281769 or LOC100280714 or LOC100286157 or LOC100280714 or LOC100284244 or LOC100280714 or LOC100281789 or LOC100193451 or LOC100283031 or LOC100193451 or LOC100191595 or LOC100193451 or LOC103633519 or LOC100193451 or LOC100281769 or LOC100193451 or LOC100286157 or LOC100193451 or LOC100284244 or LOC100193451 or LOC100281789 or LOC100283031 or LOC100191595 or LOC100283031 or LOC103633519 or LOC100283031 or LOC100281769 or LOC100283031 or LOC100286157 or LOC100283031 or LOC100284244 or LOC100283031 or LOC100281789 or LOC100191595 or LOC103633519 or LOC100191595 or LOC100281769 or LOC100191595 or LOC100286157 or LOC100191595 or LOC100284244 or LOC100191595 or LOC100281789 or LOC103633519 or LOC100281769 or LOC103633519 or LOC100286157 or LOC103633519 or LOC100284244 or LOC103633519 or LOC100281789 or LOC100281769 or LOC100286157 or LOC100281769 or LOC100284244 or LOC100281769 or LOC100281789 or LOC100286157 or LOC100284244 or LOC100286157 or LOC100281789 or LOC100284244 or LOC100281789 | -
MR00784[d] | NADPH + 3-Oxo-Behenoyl-Acps ⇌ NADP + R-3-Hydroxybehenoyl-Acps |  Mesophyll cytosol | - | LOC100273168 or LOC100272980 or LOC100273168 or LOC100272980 or LOC100273168 or LOC100274506 or LOC100273168 or LOC103646607 or LOC100272980 or LOC100272980 or LOC100272980 or LOC100274506 or LOC100272980 or LOC103646607 or LOC100272980 or LOC100274506 or LOC100272980 or LOC103646607 or LOC100274506 or LOC103646607 | -
MR00823[c] | NADH + Trans-D2-Cis-Cis-D7-25-C44-3-Acps ⇌ NAD + Cis-Cis-D7-25-C44-2-Acps |  Bundle sheath cytosol | - | LOC100192829 or LOC100193519 or LOC100192829 or GRMZM2G125052 or LOC100193519 or GRMZM2G125052 | -
MR00823[d] | NADH + Trans-D2-Cis-Cis-D7-25-C44-3-Acps ⇌ NAD + Cis-Cis-D7-25-C44-2-Acps |  Mesophyll cytosol | - | LOC100192829 or LOC100193519 or LOC100192829 or GRMZM2G125052 or LOC100193519 or GRMZM2G125052 | -
MR00825[c] | NADH + Trans-D2-Cis-Cis-D19-37-C56-3-Acps ⇌ NAD + Cis-Cis-D19-37-C56-2-Acps |  Bundle sheath cytosol | - | LOC100192829 or LOC100193519 or LOC100192829 or GRMZM2G125052 or LOC100193519 or GRMZM2G125052 | -
MR00825[d] | NADH + Trans-D2-Cis-Cis-D19-37-C56-3-Acps ⇌ NAD + Cis-Cis-D19-37-C56-2-Acps |  Mesophyll cytosol | - | LOC100192829 or LOC100193519 or LOC100192829 or GRMZM2G125052 or LOC100193519 or GRMZM2G125052 | -
MR00826[c] | NADPH + Cis-Cis-D15-27-3-Oxo-C46-2-Acps ⇌ NADP + Cis-Cis-D15-27-3-Hydroxyc46-2-Acps |  Bundle sheath cytosol | - | LOC100273168 or LOC100272980 or LOC100273168 or LOC100272980 or LOC100273168 or LOC100274506 or LOC100273168 or LOC103646607 or LOC100272980 or LOC100272980 or LOC100272980 or LOC100274506 or LOC100272980 or LOC103646607 or LOC100272980 or LOC100274506 or LOC100272980 or LOC103646607 or LOC100274506 or LOC103646607 | -
MR00826[d] | NADPH + Cis-Cis-D15-27-3-Oxo-C46-2-Acps ⇌ NADP + Cis-Cis-D15-27-3-Hydroxyc46-2-Acps |  Mesophyll cytosol | - | LOC100273168 or LOC100272980 or LOC100273168 or LOC100272980 or LOC100273168 or LOC100274506 or LOC100273168 or LOC103646607 or LOC100272980 or LOC100272980 or LOC100272980 or LOC100274506 or LOC100272980 or LOC103646607 or LOC100272980 or LOC100274506 or LOC100272980 or LOC103646607 or LOC100274506 or LOC103646607 | -
MR00827[c] | NADH + Trans-D2-Cis-Cis-D9-21-C40-3-Acps ⇌ NAD + Cis-Cis-D9-21-C40-2-Acps |  Bundle sheath cytosol | - | LOC100192829 or LOC100193519 or LOC100192829 or GRMZM2G125052 or LOC100193519 or GRMZM2G125052 | -
MR00827[d] | NADH + Trans-D2-Cis-Cis-D9-21-C40-3-Acps ⇌ NAD + Cis-Cis-D9-21-C40-2-Acps |  Mesophyll cytosol | - | LOC100192829 or LOC100193519 or LOC100192829 or GRMZM2G125052 or LOC100193519 or GRMZM2G125052 | -
MR00828[c] | NADH + Trans-D2-Cis-Cis-D15-27-C46-3-Acps ⇌ NAD + Cis-Cis-D15-27-C46-2-Acps |  Bundle sheath cytosol | - | LOC100192829 or LOC100193519 or LOC100192829 or GRMZM2G125052 or LOC100193519 or GRMZM2G125052 | -
MR00828[d] | NADH + Trans-D2-Cis-Cis-D15-27-C46-3-Acps ⇌ NAD + Cis-Cis-D15-27-C46-2-Acps |  Mesophyll cytosol | - | LOC100192829 or LOC100193519 or LOC100192829 or GRMZM2G125052 or LOC100193519 or GRMZM2G125052 | -
MR00829[c] | NADPH + Cis-Cis-D9-27-3-Oxo-C46-2-Acps ⇌ NADP + Cis-Cis-D9-27-3-Hydroxyc46-2-Acps |  Bundle sheath cytosol | - | LOC100273168 or LOC100272980 or LOC100273168 or LOC100272980 or LOC100273168 or LOC100274506 or LOC100273168 or LOC103646607 or LOC100272980 or LOC100272980 or LOC100272980 or LOC100274506 or LOC100272980 or LOC103646607 or LOC100272980 or LOC100274506 or LOC100272980 or LOC103646607 or LOC100274506 or LOC103646607 | -
MR00829[d] | NADPH + Cis-Cis-D9-27-3-Oxo-C46-2-Acps ⇌ NADP + Cis-Cis-D9-27-3-Hydroxyc46-2-Acps |  Mesophyll cytosol | - | LOC100273168 or LOC100272980 or LOC100273168 or LOC100272980 or LOC100273168 or LOC100274506 or LOC100273168 or LOC103646607 or LOC100272980 or LOC100272980 or LOC100272980 or LOC100274506 or LOC100272980 or LOC103646607 or LOC100272980 or LOC100274506 or LOC100272980 or LOC103646607 or LOC100274506 or LOC103646607 | -
MR00830[c] | NADPH + Cis-Cis-D21-39-3-Oxo-C58-2-Acps ⇌ NADP + Cis-Cis-D21-39-3-Hydroxyc58-2-Acps |  Bundle sheath cytosol | - | LOC100273168 or LOC100272980 or LOC100273168 or LOC100272980 or LOC100273168 or LOC100274506 or LOC100273168 or LOC103646607 or LOC100272980 or LOC100272980 or LOC100272980 or LOC100274506 or LOC100272980 or LOC103646607 or LOC100272980 or LOC100274506 or LOC100272980 or LOC103646607 or LOC100274506 or LOC103646607 | -
MR00830[d] | NADPH + Cis-Cis-D21-39-3-Oxo-C58-2-Acps ⇌ NADP + Cis-Cis-D21-39-3-Hydroxyc58-2-Acps |  Mesophyll cytosol | - | LOC100273168 or LOC100272980 or LOC100273168 or LOC100272980 or LOC100273168 or LOC100274506 or LOC100273168 or LOC103646607 or LOC100272980 or LOC100272980 or LOC100272980 or LOC100274506 or LOC100272980 or LOC103646607 or LOC100272980 or LOC100274506 or LOC100272980 or LOC103646607 or LOC100274506 or LOC103646607 | -
MR00831[c] | NADPH + Cis-Cis-D11-23-3-Oxo-C42-2-Acps ⇌ NADP + Cis-Cis-D11-23-3-Hydroxyc42-2-Acps |  Bundle sheath cytosol | - | LOC100273168 or LOC100272980 or LOC100273168 or LOC100272980 or LOC100273168 or LOC100274506 or LOC100273168 or LOC103646607 or LOC100272980 or LOC100272980 or LOC100272980 or LOC100274506 or LOC100272980 or LOC103646607 or LOC100272980 or LOC100274506 or LOC100272980 or LOC103646607 or LOC100274506 or LOC103646607 | -
MR00831[d] | NADPH + Cis-Cis-D11-23-3-Oxo-C42-2-Acps ⇌ NADP + Cis-Cis-D11-23-3-Hydroxyc42-2-Acps |  Mesophyll cytosol | - | LOC100273168 or LOC100272980 or LOC100273168 or LOC100272980 or LOC100273168 or LOC100274506 or LOC100273168 or LOC103646607 or LOC100272980 or LOC100272980 or LOC100272980 or LOC100274506 or LOC100272980 or LOC103646607 or LOC100272980 or LOC100274506 or LOC100272980 or LOC103646607 or LOC100274506 or LOC103646607 | -
MR00832[c] | NADH + Trans-D2-Cis-Cis-D21-39-C58-3-Acps ⇌ NAD + Cis-Cis-D21-39-C58-2-Acps |  Bundle sheath cytosol | - | LOC100192829 or LOC100193519 or LOC100192829 or GRMZM2G125052 or LOC100193519 or GRMZM2G125052 | -
MR00832[d] | NADH + Trans-D2-Cis-Cis-D21-39-C58-3-Acps ⇌ NAD + Cis-Cis-D21-39-C58-2-Acps |  Mesophyll cytosol | - | LOC100192829 or LOC100193519 or LOC100192829 or GRMZM2G125052 or LOC100193519 or GRMZM2G125052 | -
MR00833[c] | NADH + Trans-D2-Cis-Cis-D9-27-C46-3-Acps ⇌ NAD + Cis-Cis-D9-27-C46-2-Acps |  Bundle sheath cytosol | - | LOC100192829 or LOC100193519 or LOC100192829 or GRMZM2G125052 or LOC100193519 or GRMZM2G125052 | -
MR00833[d] | NADH + Trans-D2-Cis-Cis-D9-27-C46-3-Acps ⇌ NAD + Cis-Cis-D9-27-C46-2-Acps |  Mesophyll cytosol | - | LOC100192829 or LOC100193519 or LOC100192829 or GRMZM2G125052 or LOC100193519 or GRMZM2G125052 | -
MR00834[c] | NADPH + Cis-Cis-D17-29-3-Oxo-C48-2-Acps ⇌ NADP + Cis-Cis-D17-29-3-Hydroxyc48-2-Acps |  Bundle sheath cytosol | - | LOC100273168 or LOC100272980 or LOC100273168 or LOC100272980 or LOC100273168 or LOC100274506 or LOC100273168 or LOC103646607 or LOC100272980 or LOC100272980 or LOC100272980 or LOC100274506 or LOC100272980 or LOC103646607 or LOC100272980 or LOC100274506 or LOC100272980 or LOC103646607 or LOC100274506 or LOC103646607 | -
MR00834[d] | NADPH + Cis-Cis-D17-29-3-Oxo-C48-2-Acps ⇌ NADP + Cis-Cis-D17-29-3-Hydroxyc48-2-Acps |  Mesophyll cytosol | - | LOC100273168 or LOC100272980 or LOC100273168 or LOC100272980 or LOC100273168 or LOC100274506 or LOC100273168 or LOC103646607 or LOC100272980 or LOC100272980 or LOC100272980 or LOC100274506 or LOC100272980 or LOC103646607 or LOC100272980 or LOC100274506 or LOC100272980 or LOC103646607 or LOC100274506 or LOC103646607 | -
MR00836[c] | Alpha,Alpha'-Trehalose 6-Phosphate + Cpd1G-83 ⇌ Cpd1G-768 + Cpd1G-69 |  Bundle sheath cytosol | - | - | -
MR00837[c] | Alpha,Alpha'-Trehalose 6-Phosphate + Cpd1G-105 ⇌ Cpd1G-771 + Cpd1G-69 |  Bundle sheath cytosol | - | - | -
MR00838[c] | Alpha,Alpha'-Trehalose 6-Phosphate + Cpd1G-106 ⇌ Cpd1G-772 + Cpd1G-69 |  Bundle sheath cytosol | - | - | -
MR00839[c] | Alpha,Alpha'-Trehalose 6-Phosphate + Cpd1G-107 ⇌ Cpd1G-773 + Cpd1G-69 |  Bundle sheath cytosol | - | - | -
MR00840[c] | Alpha,Alpha'-Trehalose 6-Phosphate + Cpd1G-108 ⇌ Cpd1G-774 + Cpd1G-69 |  Bundle sheath cytosol | - | - | -
MR00783[c] | H2O + Cpd1G-774 ⇌ Orthophosphate + Cpd1G-1354 |  Bundle sheath cytosol | - | LOC100285860 or LOC103634695 or LOC100285860 or GRMZM2G019898 or LOC100285860 or LOC100501482 or LOC100285860 or ra3 or LOC100285860 or LOC103627072 or LOC100285860 or LOC100216724 or LOC100285860 or LOC103653427 or LOC100285860 or LOC103654185 or LOC100285860 or LOC100280165 or LOC100285860 or LOC103647093 or LOC100285860 or LOC100191265 or LOC100285860 or LOC100217143 or LOC100285860 or LOC103643324 or LOC103634695 or GRMZM2G019898 or LOC103634695 or LOC100501482 or LOC103634695 or ra3 or LOC103634695 or LOC103627072 or LOC103634695 or LOC100216724 or LOC103634695 or LOC103653427 or LOC103634695 or LOC103654185 or LOC103634695 or LOC100280165 or LOC103634695 or LOC103647093 or LOC103634695 or LOC100191265 or LOC103634695 or LOC100217143 or LOC103634695 or LOC103643324 or GRMZM2G019898 or LOC100501482 or GRMZM2G019898 or ra3 or GRMZM2G019898 or LOC103627072 or GRMZM2G019898 or LOC100216724 or GRMZM2G019898 or LOC103653427 or GRMZM2G019898 or LOC103654185 or GRMZM2G019898 or LOC100280165 or GRMZM2G019898 or LOC103647093 or GRMZM2G019898 or LOC100191265 or GRMZM2G019898 or LOC100217143 or GRMZM2G019898 or LOC103643324 or LOC100501482 or ra3 or LOC100501482 or LOC103627072 or LOC100501482 or LOC100216724 or LOC100501482 or LOC103653427 or LOC100501482 or LOC103654185 or LOC100501482 or LOC100280165 or LOC100501482 or LOC103647093 or LOC100501482 or LOC100191265 or LOC100501482 or LOC100217143 or LOC100501482 or LOC103643324 or ra3 or LOC103627072 or ra3 or LOC100216724 or ra3 or LOC103653427 or ra3 or LOC103654185 or ra3 or LOC100280165 or ra3 or LOC103647093 or ra3 or LOC100191265 or ra3 or LOC100217143 or ra3 or LOC103643324 or LOC103627072 or LOC100216724 or LOC103627072 or LOC103653427 or LOC103627072 or LOC103654185 or LOC103627072 or LOC100280165 or LOC103627072 or LOC103647093 or LOC103627072 or LOC100191265 or LOC103627072 or LOC100217143 or LOC103627072 or LOC103643324 or LOC100216724 or LOC103653427 or LOC100216724 or LOC103654185 or LOC100216724 or LOC100280165 or LOC100216724 or LOC103647093 or LOC100216724 or LOC100191265 or LOC100216724 or LOC100217143 or LOC100216724 or LOC103643324 or LOC103653427 or LOC103654185 or LOC103653427 or LOC100280165 or LOC103653427 or LOC103647093 or LOC103653427 or LOC100191265 or LOC103653427 or LOC100217143 or LOC103653427 or LOC103643324 or LOC103654185 or LOC100280165 or LOC103654185 or LOC103647093 or LOC103654185 or LOC100191265 or LOC103654185 or LOC100217143 or LOC103654185 or LOC103643324 or LOC100280165 or LOC103647093 or LOC100280165 or LOC100191265 or LOC100280165 or LOC100217143 or LOC100280165 or LOC103643324 or LOC103647093 or LOC100191265 or LOC103647093 or LOC100217143 or LOC103647093 or LOC103643324 or LOC100191265 or LOC100217143 or LOC100191265 or LOC103643324 or LOC100217143 or LOC103643324 | -
MR00782[c] | H2O + Cpd1G-773 ⇌ Orthophosphate + Cpd1G-1353 |  Bundle sheath cytosol | - | LOC100285860 or LOC103634695 or LOC100285860 or GRMZM2G019898 or LOC100285860 or LOC100501482 or LOC100285860 or ra3 or LOC100285860 or LOC103627072 or LOC100285860 or LOC100216724 or LOC100285860 or LOC103653427 or LOC100285860 or LOC103654185 or LOC100285860 or LOC100280165 or LOC100285860 or LOC103647093 or LOC100285860 or LOC100191265 or LOC100285860 or LOC100217143 or LOC100285860 or LOC103643324 or LOC103634695 or GRMZM2G019898 or LOC103634695 or LOC100501482 or LOC103634695 or ra3 or LOC103634695 or LOC103627072 or LOC103634695 or LOC100216724 or LOC103634695 or LOC103653427 or LOC103634695 or LOC103654185 or LOC103634695 or LOC100280165 or LOC103634695 or LOC103647093 or LOC103634695 or LOC100191265 or LOC103634695 or LOC100217143 or LOC103634695 or LOC103643324 or GRMZM2G019898 or LOC100501482 or GRMZM2G019898 or ra3 or GRMZM2G019898 or LOC103627072 or GRMZM2G019898 or LOC100216724 or GRMZM2G019898 or LOC103653427 or GRMZM2G019898 or LOC103654185 or GRMZM2G019898 or LOC100280165 or GRMZM2G019898 or LOC103647093 or GRMZM2G019898 or LOC100191265 or GRMZM2G019898 or LOC100217143 or GRMZM2G019898 or LOC103643324 or LOC100501482 or ra3 or LOC100501482 or LOC103627072 or LOC100501482 or LOC100216724 or LOC100501482 or LOC103653427 or LOC100501482 or LOC103654185 or LOC100501482 or LOC100280165 or LOC100501482 or LOC103647093 or LOC100501482 or LOC100191265 or LOC100501482 or LOC100217143 or LOC100501482 or LOC103643324 or ra3 or LOC103627072 or ra3 or LOC100216724 or ra3 or LOC103653427 or ra3 or LOC103654185 or ra3 or LOC100280165 or ra3 or LOC103647093 or ra3 or LOC100191265 or ra3 or LOC100217143 or ra3 or LOC103643324 or LOC103627072 or LOC100216724 or LOC103627072 or LOC103653427 or LOC103627072 or LOC103654185 or LOC103627072 or LOC100280165 or LOC103627072 or LOC103647093 or LOC103627072 or LOC100191265 or LOC103627072 or LOC100217143 or LOC103627072 or LOC103643324 or LOC100216724 or LOC103653427 or LOC100216724 or LOC103654185 or LOC100216724 or LOC100280165 or LOC100216724 or LOC103647093 or LOC100216724 or LOC100191265 or LOC100216724 or LOC100217143 or LOC100216724 or LOC103643324 or LOC103653427 or LOC103654185 or LOC103653427 or LOC100280165 or LOC103653427 or LOC103647093 or LOC103653427 or LOC100191265 or LOC103653427 or LOC100217143 or LOC103653427 or LOC103643324 or LOC103654185 or LOC100280165 or LOC103654185 or LOC103647093 or LOC103654185 or LOC100191265 or LOC103654185 or LOC100217143 or LOC103654185 or LOC103643324 or LOC100280165 or LOC103647093 or LOC100280165 or LOC100191265 or LOC100280165 or LOC100217143 or LOC100280165 or LOC103643324 or LOC103647093 or LOC100191265 or LOC103647093 or LOC100217143 or LOC103647093 or LOC103643324 or LOC100191265 or LOC100217143 or LOC100191265 or LOC103643324 or LOC100217143 or LOC103643324 | -
MR00781[c] | H2O + Cpd1G-772 ⇌ Orthophosphate + Cpd1G-1346 |  Bundle sheath cytosol | - | LOC100285860 or LOC103634695 or LOC100285860 or GRMZM2G019898 or LOC100285860 or LOC100501482 or LOC100285860 or ra3 or LOC100285860 or LOC103627072 or LOC100285860 or LOC100216724 or LOC100285860 or LOC103653427 or LOC100285860 or LOC103654185 or LOC100285860 or LOC100280165 or LOC100285860 or LOC103647093 or LOC100285860 or LOC100191265 or LOC100285860 or LOC100217143 or LOC100285860 or LOC103643324 or LOC103634695 or GRMZM2G019898 or LOC103634695 or LOC100501482 or LOC103634695 or ra3 or LOC103634695 or LOC103627072 or LOC103634695 or LOC100216724 or LOC103634695 or LOC103653427 or LOC103634695 or LOC103654185 or LOC103634695 or LOC100280165 or LOC103634695 or LOC103647093 or LOC103634695 or LOC100191265 or LOC103634695 or LOC100217143 or LOC103634695 or LOC103643324 or GRMZM2G019898 or LOC100501482 or GRMZM2G019898 or ra3 or GRMZM2G019898 or LOC103627072 or GRMZM2G019898 or LOC100216724 or GRMZM2G019898 or LOC103653427 or GRMZM2G019898 or LOC103654185 or GRMZM2G019898 or LOC100280165 or GRMZM2G019898 or LOC103647093 or GRMZM2G019898 or LOC100191265 or GRMZM2G019898 or LOC100217143 or GRMZM2G019898 or LOC103643324 or LOC100501482 or ra3 or LOC100501482 or LOC103627072 or LOC100501482 or LOC100216724 or LOC100501482 or LOC103653427 or LOC100501482 or LOC103654185 or LOC100501482 or LOC100280165 or LOC100501482 or LOC103647093 or LOC100501482 or LOC100191265 or LOC100501482 or LOC100217143 or LOC100501482 or LOC103643324 or ra3 or LOC103627072 or ra3 or LOC100216724 or ra3 or LOC103653427 or ra3 or LOC103654185 or ra3 or LOC100280165 or ra3 or LOC103647093 or ra3 or LOC100191265 or ra3 or LOC100217143 or ra3 or LOC103643324 or LOC103627072 or LOC100216724 or LOC103627072 or LOC103653427 or LOC103627072 or LOC103654185 or LOC103627072 or LOC100280165 or LOC103627072 or LOC103647093 or LOC103627072 or LOC100191265 or LOC103627072 or LOC100217143 or LOC103627072 or LOC103643324 or LOC100216724 or LOC103653427 or LOC100216724 or LOC103654185 or LOC100216724 or LOC100280165 or LOC100216724 or LOC103647093 or LOC100216724 or LOC100191265 or LOC100216724 or LOC100217143 or LOC100216724 or LOC103643324 or LOC103653427 or LOC103654185 or LOC103653427 or LOC100280165 or LOC103653427 or LOC103647093 or LOC103653427 or LOC100191265 or LOC103653427 or LOC100217143 or LOC103653427 or LOC103643324 or LOC103654185 or LOC100280165 or LOC103654185 or LOC103647093 or LOC103654185 or LOC100191265 or LOC103654185 or LOC100217143 or LOC103654185 or LOC103643324 or LOC100280165 or LOC103647093 or LOC100280165 or LOC100191265 or LOC100280165 or LOC100217143 or LOC100280165 or LOC103643324 or LOC103647093 or LOC100191265 or LOC103647093 or LOC100217143 or LOC103647093 or LOC103643324 or LOC100191265 or LOC100217143 or LOC100191265 or LOC103643324 or LOC100217143 or LOC103643324 | -